Pathway: C5-Branched dibasic acid metabolism - Streptococcus suis A7 (serotype 2)
KEGG pathway ssf00660
Organism: Streptococcus suis A7 (serotype 2) (Prokaryotes > Bacteria > Bacilli > Streptococcus)
Projected from a reference pathway through KEGG orthologs, so not all of it need apply to this organism.
Class: Metabolism > Carbohydrate metabolism

Isoleucine biosynthesis, pyruvate => 2-oxobutanoate (module M00535, partly present)
(1) Pyruvate => (R)-2-Methylmalate. Reaction R07399. No gene is listed for this step.
(2) (R)-2-Methylmalate <=> 2-Methylmaleate. (R)-2-Methylmalate <=> 2-Methylmaleate + H2O (R03896, EC 4.2.1.35). Catalysed by 3-isopropylmalate/(R)-2-methylmalate dehydratase large subunit: SSUA7_1767; 3-isopropylmalate/(R)-2-methylmalate dehydratase small subunit: leuD (SSUA7_1766).
(3) 2-Methylmaleate <=> D-erythro-3-Methylmalate. 2-Methylmaleate + H2O <=> D-erythro-3-Methylmalate (R03898, EC 4.2.1.35). Catalysed by 3-isopropylmalate/(R)-2-methylmalate dehydratase large subunit: SSUA7_1767; 3-isopropylmalate/(R)-2-methylmalate dehydratase small subunit: leuD.
(4) D-erythro-3-Methylmalate <=> 2-Oxobutanoate. 2-Oxobutanoate + CO2 + NADH + H+ <=> D-erythro-3-Methylmalate + NAD+ (R00994, EC 1.1.1.85). Catalysed by 3-isopropylmalate dehydrogenase: SSUA7_1768.

Further reactions
* Pyruvate => (S)-2-Acetolactate. (S)-2-Acetolactate + CO2 <=> 2 Pyruvate (R00226, EC 2.2.1.6). Catalysed by acetolactate synthase I/II/III large subunit: SSUA7_1707; acetolactate synthase I/III small subunit: ilvH (SSUA7_1706).
* (S)-2-Acetolactate => (R)-Acetoin. (S)-2-Acetolactate <=> (R)-Acetoin + CO2 (R02948, EC 4.1.1.5). Catalysed by acetolactate decarboxylase: SSUA7_1327.

Compounds on the reference map, across all species
Pyruvate; Acetyl-CoA; L-Glutamate; 2-Oxoglutarate; Acetate; Glyoxylate; Propanoyl-CoA; 2-Oxobutanoate; cis-Aconitate; Itaconate; Itaconyl-CoA; 4-Methylene-L-glutamate; (R)-Acetoin; (3S)-Citramalyl-CoA; 4-Methylene-L-glutamine; Mesaconate; 2-Methylmaleate; trans-Aconitate; (R)-2-Methylmalate; (S)-2-Methylmalate; 2-Hydroxyglutarate; Propanoyl phosphate; L-threo-3-Methylaspartate; (S)-2-Acetolactate; L-erythro-3-Methylmalyl-CoA; 2-Methylfumaryl-CoA; L-threo-3-Methylmalate; Methyloxaloacetate; D-threo-3-Methylmalate; D-erythro-3-Methylmalate; Parapyruvate; 4-Hydroxy-4-methylglutamate; 4-Methylene-2-oxoglutarate; 4-Methyl-L-glutamate; 2-Hydroxyparaconate

Related pathways
* Glycolysis / Gluconeogenesis; Citrate cycle (TCA cycle); Alanine, aspartate and glutamate metabolism; Valine, leucine and isoleucine biosynthesis; Pyruvate metabolism; Propanoate metabolism; Nicotinate and nicotinamide metabolism
